Folate Metabolism in Escherichia coli str. K-12 substr. MG1655
Subsystem of Published model iJO1366, a genome-scale metabolic model of Escherichia coli str. K-12 substr. MG1655. It holds 9 reactions and 10 genes.
The model file names no subsystems; reactions are grouped by the subsystem or pathway that their identifiers have in BiGG, VMH, KEGG or MetaCyc, so a group may be only a fragment of its pathway.

reaction | equation | compartment | EC | gene rule | PMID
GCALDD: Glycolaldehyde dehydrogenase | Glycolaldehyde + H2O + NAD+ → Glycolate + 2 H+ + NADH | cytoplasm | 1.2.1.21 | aldA [b1415] | -
FOMETRi: Aminomethyltransferase | 5-Formyltetrahydrofolate + H+ → H2O + 5,10-Methenyltetrahydrofolate | cytoplasm | 2.1.2.10 | fau [b2912] | -
MTHFC: methenyltetrahydrofolate cyclohydrolase | H2O + 5,10-Methenyltetrahydrofolate ⇌ 10-Formyltetrahydrofolate + H+ | cytoplasm | 1.5.1.15, 3.5.4.9 | folD [b0529] | -
FTHFD: formyltetrahydrofolate deformylase | 10-Formyltetrahydrofolate + H2O → Formate + H+ + 5,6,7,8-Tetrahydrofolate | cytoplasm | 3.5.1.10 | purU [b1232] | -
FTHFLi: formate-tetrahydrofolate ligase | ATP + Formate + 5,6,7,8-Tetrahydrofolate → 10-Formyltetrahydrofolate + ADP + Phosphate | cytoplasm | 6.3.4.3 | - | -
GLYCL: Glycine Cleavage System | Glycine + NAD+ + 5,6,7,8-Tetrahydrofolate → CO2 + 5,10-Methylenetetrahydrofolate + NADH + Ammonium | cytoplasm | 1.4.4.2, 1.8.1.4, 2.1.2.10 | gcvH [b2904] and gcvP [b2903] and gcvT [b2905] and lpd [b0116] | -
MTHFD: methylenetetrahydrofolate dehydrogenase (NADP) | 5,10-Methylenetetrahydrofolate + NADP+ ⇌ 5,10-Methenyltetrahydrofolate + NADPH | cytoplasm | 1.5.1.5 | folD [b0529] | -
THFAT: Tetrahydrofolate aminomethyltransferase | H2O + 5,10-Methenyltetrahydrofolate → 5-Formyltetrahydrofolate + H+ | cytoplasm | 2.1.2.10 | glyA [b2551] | -
MTHFR2: 5,10-methylenetetrahydrofolate reductase (NADH) | 2 H+ + 5,10-Methylenetetrahydrofolate + NADH → 5-Methyltetrahydrofolate + NAD+ | cytoplasm | 1.5.1.20 | metF [b3941] | -